One subsystem of filtered-Reactions.tbl (DriesClose/Validation-PaRMMoSaHN), a genome-scale metabolic model of an organism or community that the file does not name: 29 reactions and 6 genes.

1. Ethanol:NADP+ oxidoreductase, EC 1.1.1.2
   NADP + Ethanol <-> H+ + NADPH + Acetaldehyde  (cytosol)
   Genes: MAHDIM_12250
   KEGG R00746; MetaNetX MNXR95726

2. Glycerol:NAD+ oxidoreductase, EC 1.1.1.1
   NAD + Glycerol <-> H+ + NADH + D-Glyceraldehyde  (cytosol)
   Genes: MAHDIM_01965 or MAHDIM_02315 or MAHDIM_07010 or MAHDIM_10890 or MAHDIM_12250
   KEGG R01036; MetaNetX MNXR95709

3. Glycerol:NADP+ oxidoreductase, EC 1.1.1.21, 1.1.1.139
   NADP + Glycerol <-> H+ + NADPH + D-Glyceraldehyde  (cytosol)
   Genes: MAHDIM_01965 or MAHDIM_02315 or MAHDIM_07010 or MAHDIM_10890 or MAHDIM_12250
   KEGG R01041; MetaNetX MNXR95711

4. Xylitol:NADP+ oxidoreductase, EC 1.1.1.21, 1.1.1.139
   NADP + Xylitol <-> H+ + NADPH + Xylose  (cytosol)
   Genes: MAHDIM_01965 or MAHDIM_02315 or MAHDIM_07010 or MAHDIM_10890
   KEGG R01431; MetaNetX MNXR105261

5. L-Arabitol:NAD+ 1-oxidoreductase, EC 1.1.1.21, 1.1.1.139
   NAD + L-Lyxitol <-> H+ + NADH + L-Arabinose  (cytosol)
   Genes: MAHDIM_01965 or MAHDIM_02315 or MAHDIM_07010 or MAHDIM_10890
   KEGG R01758; MetaNetX MNXR107157

6. L-Arabitol:NADP+ 1-oxidoreductase, EC 1.1.1.21, 1.1.1.139
   NADP + L-Lyxitol <-> H+ + NADPH + L-Arabinose  (cytosol)
   Genes: MAHDIM_01965 or MAHDIM_02315 or MAHDIM_07010 or MAHDIM_10890
   KEGG R01759; MetaNetX MNXR107158

7. D-Glucitol:NADP+ 1-oxidoreductase, EC 1.1.1.21, 1.1.1.139
   NADP + Sorbitol <-> H+ + D-Glucose + NADPH  (cytosol)
   Genes: MAHDIM_01965 or MAHDIM_02315 or MAHDIM_07010 or MAHDIM_10890

8. Propane-1,2-diol:NAD+ 1-oxidoreductase, EC 1.1.1.21, 1.1.1.139
   NADP + 1,2-Propanediol <-> H+ + NADPH + Lactaldehyde  (cytosol)
   Genes: MAHDIM_01965 or MAHDIM_02315 or MAHDIM_07010 or MAHDIM_10250 or MAHDIM_10890
   KEGG R02259, R02577; MetaNetX MNXR107414

9. Lactaldehyde:NAD+ 1-oxidoreductase, EC 1.1.1.21, 1.1.1.139
   NAD + Lactaldehyde <-> H+ + NADH + 2-Oxopropanal  (cytosol)
   Genes: MAHDIM_01965 or MAHDIM_02315 or MAHDIM_07010 or MAHDIM_10890
   KEGG R02531, R10715; MetaNetX MNXR95715

10. (R)-Lactaldehyde:NAD+ oxidoreductase, EC 1.1.1.21, 1.1.1.139
   NAD + D-Lactaldehyde <-> H+ + NADH + 2-Oxopropanal  (cytosol)
   Genes: MAHDIM_01965 or MAHDIM_02315 or MAHDIM_07010 or MAHDIM_10890
   KEGG R02527; MetaNetX MNXR101008

11. Lactaldehyde:NAD+ 1-oxidoreductase, EC 1.1.1.21, 1.1.1.139
   NAD + L-Lactaldehyde <-> H+ + NADH + 2-Oxopropanal  (cytosol)
   Genes: MAHDIM_01965 or MAHDIM_02315 or MAHDIM_07010 or MAHDIM_10890

12. indole-3-ethanol:NADP+ oxidoreductase, EC 1.1.1.2
   NADP + Tryptophol <-> H+ + NADPH + Indoleacetaldehyde  (cytosol)
   Genes: MAHDIM_12250
   KEGG R02680; MetaNetX MNXR107662

13. 6-Hydroxyhexanoate:NADP+ oxidoreductase, EC 1.1.1.2
   NADP + 6-Hydroxyhexanoate <-> H+ + NADPH + 6-Oxohexanoate  (cytosol)
   Genes: MAHDIM_12250
   KEGG R05231; MetaNetX MNXR109407

14. Alditol:NAD+ 1-oxidoreductase, EC 1.1.1.21, 1.1.1.139
   NAD + Alditol <-> H+ + NADH + Aldose  (cytosol)
   Genes: MAHDIM_01965 or MAHDIM_02315 or MAHDIM_07010 or MAHDIM_10890
   KEGG R02819; MetaNetX MNXR107749

15. Alditol:NADP+ 1-oxidoreductase, EC 1.1.1.21, 1.1.1.139
   NADP + Alditol <-> H+ + NADPH + Aldose  (cytosol)
   Genes: MAHDIM_01965 or MAHDIM_02315 or MAHDIM_07010 or MAHDIM_10890
   KEGG R02820; MetaNetX MNXR107750

16. galactitol:NAD+ 1-oxidoreductase, EC 1.1.1.21, 1.1.1.139
   H+ + NADH + Galactose <-> NAD + Dulcose  (cytosol)
   Genes: MAHDIM_01965 or MAHDIM_02315 or MAHDIM_07010 or MAHDIM_10890
   KEGG R01093; MetaNetX MNXR106821

17. galactitol:NADP+ 1-oxidoreductase, EC 1.1.1.21, 1.1.1.139
   H+ + NADPH + Galactose <-> NADP + Dulcose  (cytosol)
   Genes: MAHDIM_01965 or MAHDIM_02315 or MAHDIM_07010 or MAHDIM_10890
   KEGG R01095; MetaNetX MNXR100003

18. galactitol:NAD+ 1-oxidoreductase, EC 1.1.1.21, 1.1.1.139
   H+ + NADH + beta D-Galactose <-> NAD + Dulcose  (cytosol)
   Genes: MAHDIM_01965 or MAHDIM_02315 or MAHDIM_07010 or MAHDIM_10890

19. galactitol:NAD+ 1-oxidoreductase, EC 1.1.1.21, 1.1.1.139
   H+ + NADH + alpha-D-Galactose <-> NAD + Dulcose  (cytosol)
   Genes: MAHDIM_01965 or MAHDIM_02315 or MAHDIM_07010 or MAHDIM_10890

20. galactitol:NADP+ 1-oxidoreductase, EC 1.1.1.21, 1.1.1.139
   H+ + NADPH + beta D-Galactose <-> NADP + Dulcose  (cytosol)
   Genes: MAHDIM_01965 or MAHDIM_02315 or MAHDIM_07010 or MAHDIM_10890

21. galactitol:NADP+ 1-oxidoreductase, EC 1.1.1.21, 1.1.1.139
   H+ + NADPH + alpha-D-Galactose <-> NADP + Dulcose  (cytosol)
   Genes: MAHDIM_01965 or MAHDIM_02315 or MAHDIM_07010 or MAHDIM_10890

22. xylitol:NADP+ oxidoreductase, EC 1.1.1.21, 1.1.1.139
   NADP + Xylitol <-> H+ + NADPH + alpha-D-Xylose  (cytosol)
   Genes: MAHDIM_01965 or MAHDIM_02315 or MAHDIM_07010 or MAHDIM_10890

23. xylitol:NADP+ oxidoreductase, EC 1.1.1.21, 1.1.1.139
   NADP + Xylitol <-> H+ + NADPH + beta-D-Xylose  (cytosol)
   Genes: MAHDIM_01965 or MAHDIM_02315 or MAHDIM_07010 or MAHDIM_10890

24. L-Arabitol:NAD+ 1-oxidoreductase, EC 1.1.1.21, 1.1.1.139
   NAD + L-Lyxitol <-> H+ + NADH + beta-L-Arabinose  (cytosol)
   Genes: MAHDIM_01965 or MAHDIM_02315 or MAHDIM_07010 or MAHDIM_10890

25. L-Arabitol:NADP+ 1-oxidoreductase, EC 1.1.1.21, 1.1.1.139
   NADP + L-Lyxitol <-> H+ + NADPH + beta-L-Arabinose  (cytosol)
   Genes: MAHDIM_01965 or MAHDIM_02315 or MAHDIM_07010 or MAHDIM_10890

26. L-Arabitol:NAD+ 1-oxidoreductase, EC 1.1.1.21, 1.1.1.139
   NAD + L-Lyxitol <-> H+ + NADH + alpha-L-Arabinose  (cytosol)
   Genes: MAHDIM_01965 or MAHDIM_02315 or MAHDIM_07010 or MAHDIM_10890

27. L-Arabitol:NADP+ 1-oxidoreductase, EC 1.1.1.21, 1.1.1.139
   NADP + L-Lyxitol <-> H+ + NADPH + alpha-L-Arabinose  (cytosol)
   Genes: MAHDIM_01965 or MAHDIM_02315 or MAHDIM_07010 or MAHDIM_10890

28. Propane-1,2-diol:NAD+ 1-oxidoreductase, EC 1.1.1.21, 1.1.1.139
   NADP + (2S)-propane-1,2-diol <-> H+ + NADPH + L-Lactaldehyde  (cytosol)
   Genes: MAHDIM_01965 or MAHDIM_02315 or MAHDIM_07010 or MAHDIM_10250 or MAHDIM_10890

29. Propane-1,2-diol:NAD+ 1-oxidoreductase, EC 1.1.1.21, 1.1.1.139
   NADP + (R)-1,2-Propanediol <-> H+ + NADPH + D-Lactaldehyde  (cytosol)
   Genes: MAHDIM_01965 or MAHDIM_02315 or MAHDIM_07010 or MAHDIM_10890

Subsystem: detoxification of reactive carbonyls in chloroplasts